Pentose phosphate pathway in Leptospira interrogans serovar Canicola
Subsystem of 211880.31 (emmamglass/PATHGENN), a genome-scale metabolic model of Leptospira interrogans serovar Canicola. It holds 10 reactions and 14 genes.
The model file names no subsystems; reactions are grouped by the subsystem or pathway that their identifiers have in BiGG, VMH, KEGG or MetaCyc, so a group may be only a fragment of its pathway.
Identifiers like lby:Lbys_1799 are KEGG genes, often of other species, which seem to stand in for this genome's matching genes.

1. D-glucose:ubiquinone oxidoreductase, EC 1.1.5.2
   ALPHA-D-GLUCOSE + Q <-> Gluconolactone + QH2  (cytosol)
   Genes: lby:Lbys_1799 or rba:RB10127

2. 5-phosphoribose isomerase, EC 5.3.1.6
   ribose-5-phosphate <-> D-Ribulose5-phosphate  (cytosol)
   Genes: lil:LA_0369

3. Erythrose-4-Phosphate Epimerase, EC 5.1.3.1
   D-Ribulose5-phosphate <-> D-Xylulose5-phosphate  (cytosol)
   Genes: lic:LIC_11554

4. Transketolase, EC 2.2.1.1
   D-Xylulose5-phosphate + alpha-D-Ribose 5-phosphate <-> Glyceraldehyde3-phosphate + Sedoheptulose7-phosphate  (cytosol)
   Genes: lil:LA_2632 or lil:LA_3219 or lil:LA_1586 or lil:LA_1585

5. Transaldolase, EC 2.2.1.2
   Sedoheptulose7-phosphate + Glyceraldehyde3-phosphate <-> D-fructose-6-phosphate + D-Erythrose4-phosphate  (cytosol)
   Genes: lil:LA_2286

6. D-Fructose 6-phosphate:D-glyceraldehyde-3-phosphate glycolaldehyde transferase, EC 2.2.1.1
   D-Xylulose5-phosphate + D-Erythrose4-phosphate <-> Glyceraldehyde3-phosphate + 6-O-phosphonato-beta-D-fructofuranose  (cytosol)
   Genes: lil:LA_2632 or lil:LA_3219 or lil:LA_1586 or lil:LA_1585

7. Phosphoglucomutase, EC 5.4.2.2, 5.4.2.7
   Ribose 1-phosphate <-> alpha-D-Ribose 5-phosphate  (cytosol)
   Genes: lis:LIL_11890 or salx:SALLE_v1c03860

8. 6-Phosphogluconolactonase, EC 3.1.1.31
   6-phospho-D-glucono-1-5-lactone + H2O <-> 6-Phospho-D-gluconate + H+  (cytosol)
   Genes: mbah:HYN46_07285

9. ATP:(R)-glycerate 2-phosphotransferase, EC 2.7.1.-, 2.7.1.165, 2.7.1.31
   ATP + Glycerate <-> ADP + H+ + 2-Phospho-D-glycerate  (cytosol)
   Genes: lil:LA_2527

10. 5-phosphoribose pyrophosphorylase, EC 2.7.6.1
   ATP + ribose-5-phosphate <-> AMP + H+ + PRPP  (cytosol)
   Genes: lil:LA_3822